One subsystem of AGORA2 Escherichia coli KTE62, a genome-scale metabolic model of Escherichia coli KTE62, version 2.01: 29 reactions and 57 genes.

reaction | equation | compartment | EC | gene rule | PMID
alpha-D-mannosyl-3-phosphoglycerate phosphohydrolase | 2-(alpha-D-Mannosyl)-3-phosphoglycerate + H2O <=> H+ + 2(alpha-D-Mannosyl)-D-glycerate + phosphate | cytosol | - | WP_000213425.1 | -
D-Fructose 2-phosphate phosphatase | beta-D-Fructose 2-phosphate + H2O <=> D-Fructose + H+ + phosphate | cytosol | - | WP_001298457.1 | -
Hexokinase (D-Fructose:ATP) | ATP + D-Fructose => ADP + D-Fructose 6-phosphate + H+ | cytosol | 2.7.1.1, 2.7.1.4 | - | -
ADP:D-fructose-6-phosphate 1-phosphotransferase | ADP + D-Fructose 6-phosphate <=> AMP + D-Fructose 1,6-bisphosphate + H+ | cytosol | - | A1SW_RS22020 or WP_001361088.1 or A1SW_RS00745 or WP_001363089.1 or WP_000350265.1 | -
mannitol-1-phosphate 5-dehydrogenase | D-Mannitol 1-phosphate + NAD+ <=> D-Fructose 6-phosphate + H+ + NADH | cytosol | 1.1.1.17 | (WP_071526771.1 or WP_001363068.1 or A1SW_RS01515) or (A1SW_RS01515 or WP_071526771.1 or WP_001363068.1) | -
Mannose-6-Phosphate Isomerase | D-Mannose 6-phosphate <=> D-Fructose 6-phosphate | cytosol | 5.3.1.8 | A1SW_RS12695 or A1SW_RS10520 or WP_001170646.1 | -
sorbitol-6-phosphate dehydrogenase | NAD+ + D-Sorbitol 6-phosphate <=> D-Fructose 6-phosphate + H+ + NADH | cytosol | 1.1.1.140 | (A1SW_RS23735 or WP_001195435.1 or A1SW_RS06450) or (A1SW_RS23735 or WP_001195435.1 or A1SW_RS06450) | -
Ketohexokinase | ATP + D-Fructose => ADP + D-Fructose 1-phosphate + H+ | cytosol | 2.7.1.3 | A1SW_RS00180 | -
D-Fructose 1-Phosphate D-Glyceraldehyde-3-Phosphate-Lyase | D-Fructose 1-phosphate <=> Dihydroxyacetone phosphate + D-Glyceraldehyde | cytosol | 4.1.2.13 | A1SW_RS05260 or WP_000440772.1 | -
L-fuculose 1-phosphate aldolase | L-Fuculose 1-phosphate <=> Dihydroxyacetone phosphate + (S)-lactaldehyde | cytosol | 4.1.2.17 | A1SW_RS05985 or A1SW_RS03835 | -
Rhamnulose-1-phosphate aldolase | L-Rhamnulose 1-phosphate <=> Dihydroxyacetone phosphate + (S)-lactaldehyde | cytosol | 4.1.2.19 | A1SW_RS07385 or WP_001179744.1 | -
Triokinase | ATP + D-Glyceraldehyde => ADP + Glyceraldehyde 3-phosphate + H+ | cytosol | 2.7.1.28 | A1SW_RS18530 or WP_001331490.1 | -
xylose isomerase | D-glucose <=> D-Fructose | cytosol | 5.3.1.5 | (WP_001149592.1 or A1SW_RS01660) or (A1SW_RS23715 or WP_000789981.1) | -
ATP:erythritol 4-phosphotransferase | ATP + Erythritol <=> ADP + D-Erythritol 4-phosphate | cytosol | - | A1SW_RS07500 or WP_000136788.1 | -
Fructose-2, 6-Bisphosphate 2-Phosphatase | beta-D-fructofuranose 2,6-bisphosphate(4-) + H2O => D-Fructose 6-phosphate + phosphate | cytosol | 3.1.3.46 | A1SW_RS07585 or A1SW_RS18700 or A1SW_RS07595 or A1SW_RS07580 | -
L-fucose isomerase | L-fucose <=> L-fuculose | cytosol | 5.3.1.25 | WP_000724161.1 or A1SW_RS05975 | -
L-fuculokinase | ATP + L-fuculose => ADP + L-Fuculose 1-phosphate + H+ | cytosol | 2.7.1.51 | (WP_000808350.1 or A1SW_RS05970) or WP_001171671.1 | -
Fucokinase | ATP + L-fucose => ADP + L-Fucose 1-phosphate + H+ | cytosol | 2.7.1.52 | A1SW_RS09940 or WP_000091263.1 | -
Hexokinase (D-Mannose:ATP) | ATP + D-Mannose => ADP + H+ + D-Mannose 6-phosphate | cytosol | 2.7.1.1, 2.7.1.7 | - | -
Phosphomannomutase | D-Mannose 1-phosphate <=> D-Mannose 6-phosphate | cytosol | 5.4.2.8 | A1SW_RS10525 | -
Mannose-1-Phosphate Guanylyltransferase (GDP) | GDP + H+ + D-Mannose 1-phosphate => GDP-alpha-D-mannose(2-) + phosphate | cytosol | 2.7.7.22 | A1SW_RS10520 or A1SW_RS10520 | -
GDP-D-Mannose Dehydratase | GDP-alpha-D-mannose(2-) => GDP-4-dehydro-6-deoxy-alpha-D-mannose(2-) + H2O | cytosol | 4.2.1.47 | WP_000048190.1 or A1SW_RS10500 | -
GDP-L-Fucose Synthase | GDP-4-dehydro-6-deoxy-alpha-D-mannose(2-) + H+ + NADPH => GDP-L-fucose(2-) + NADP+ | cytosol | 1.1.1.271 | A1SW_RS10505 | -
Alpha-galactosidase (EC 3.2.1.22) | H2O + mannotriose (beta-1,4) <=> D-Galactose + Melibiose | cytosol | 3.2.1.22 | A1SW_RS23130 | -
mannitol 1 phosphatase | H2O + D-Mannitol 1-phosphate => D-Mannitol + phosphate | cytosol | - | A1SW_RS16245 | -
L-rhamnose isomerase | L-Rhamnose <=> L-Rhamnulose | cytosol | 5.3.1.14 | (A1SW_RS07390 or WP_001298699.1) or (A1SW_RS07390 or WP_001298699.1) | -
rhamnulokinase | ATP + L-Rhamnulose => ADP + H+ + L-Rhamnulose 1-phosphate | cytosol | 2.7.1.5 | WP_000144110.1 or A1SW_RS07395 | -
salicylaldehyde:NAD+ oxidoreductase | H2O + NAD+ + Salicylaldehyde <=> 2 H+ + NADH + Salicylic acid, o-Hydroxybenzoic acid | cytosol | - | WP_000799949.1 or WP_001289178.1 or A1SW_RS02360 | -
L-sorbose 1-phosphate reductase | NADPH + L-Sorbose 1-phosphate <=> NADP+ + D-Sorbitol 6-phosphate | cytosol | 1.1.1.- | WP_000853190.1 or A1SW_RS23760 | -

Subsystem: Fructose and mannose metabolism